Model Exported from COBRA Toolbox (duartetorreserick/Genome-scale_metabolic_reconstruction): formaldehyde assimilation I (serine pathway)
Organism: an organism or community that the file does not name
3 reactions and 1 gene.
The model file names no subsystems; reactions are grouped by the subsystem or pathway that their identifiers have in BiGG, VMH, KEGG or MetaCyc, so a group may be only a fragment of its pathway.

1. formaldehyde thf binding (RXN-2881)
   a tetrahydrofolate + formaldehyde → H2O + a 5,10-methylenetetrahydrofolate  (cytosol)

2. L-Serine:glyoxylate aminotransferase (SERINE--GLYOXYLATE-AMINOTRANSFERASE-RXN), EC 2.6.1.45
   glyoxylate + L-serine ⇌ glycine + hydroxypyruvate  (cytosol)
   Genes: G_PHVUL.006G029100 [PHVUL.006G029100]

3. L-Serine:glyoxylate aminotransferase (SERINE-GLYOXYLATE-AMINOTRANSFERASE-RXN), EC 2.6.1.45
   glycine + hydroxypyruvate ⇌ glyoxylate + L-serine  (cytosol)